One subsystem of AGORA2 Streptococcus agalactiae str Gottschalk 2864, a genome-scale metabolic model of Streptococcus agalactiae str Gottschalk 2864, version 2.01: 14 reactions and 17 genes.

1. 5aizc decarboxylase, EC 4.1.1.21
   5-amino-1-(5-phospho-D-ribosyl)imidazole-4-carboxylate + H+ → 5-amino-1-(5-phospho-D-ribosyl)imidazole + CO2  (cytosol)
   Genes: (SAG0212_RS116760 and SAG0212_RS116755) or SAG0212_RS116760 or SAG0212_RS116755
   MetaNetX MNXR81638

2. 5-Hydroxyisourate amidohydrolase
   5-Hydroxyisourate + H2O ⇌ 5-Hydroxy-2-oxo-4-ureido-2,5-dihydro-1H-imidazole-5-carboxylate + H+  (cytosol)
   Genes: QOR44_RS05240 [WP_000275472.1] or SAG0212_RS115965

3. Adenosine Deaminase, EC 3.5.4.4
   Adenosine + H2O + H+ → Inosine + Ammonium  (cytosol)
   Genes: WP_000189639.1 or SAG0212_RS116860
   Rhea 24411; KEGG R01560; MetaNetX MNXR95432

4. Purine-Nucleoside Phosphorylase (Inosine), EC 2.4.2.1, 2.4.2.15
   Inosine + phosphate ⇌ Hypoxanthine + alpha-D-Ribose 1-phosphate  (cytosol)
   Genes: (SAG0212_RS120305 or SAG0212_RS120315) or (WP_001866071.1 or WP_000173387.1 or deoD [WP_000022113.1])
   Rhea 27649; KEGG R01863; MetaNetX MNXR103347

5. Purine-Nucleoside Phosphorylase (Deoxyinosine), EC 2.4.2.1, 2.4.2.4
   Deoxyinosine + phosphate ⇌ 2-Deoxy-D-ribose 1-phosphate + Hypoxanthine  (cytosol)
   Genes: (SAG0212_RS120305 or SAG0212_RS120315) or (deoD [WP_000022113.1] or WP_000173387.1 or WP_001866071.1)
   Rhea 27753; KEGG R02748; MetaNetX MNXR103348

6. Purine-Nucleoside Phosphorylase (Deoxyadenosine), EC 2.4.2.1
   2-deoxyadenosine + phosphate ⇌ 2-Deoxy-D-ribose 1-phosphate + Adenine  (cytosol)
   Genes: (SAG0212_RS120315 or SAG0212_RS120305) or (deoD [WP_000022113.1] or WP_000173387.1 or WP_001866071.1)
   Rhea 27745; KEGG R02557; MetaNetX MNXR103344

7. Purine-Nucleoside Phosphorylase (Deoxyguanosine), EC 2.4.2.1, 2.4.2.4
   Deoxyguanosine + phosphate ⇌ 2-Deoxy-D-ribose 1-phosphate + Guanine  (cytosol)
   Genes: (SAG0212_RS120305 or SAG0212_RS120315) or (WP_001866071.1 or deoD [WP_000022113.1] or WP_000173387.1)
   Rhea 27741; KEGG R01969; MetaNetX MNXR103346

8. Guanine Deaminase, EC 3.5.4.3
   Guanine + H2O + H+ → Ammonium + Xanthine  (cytosol)
   Genes: WP_000189639.1 or SAG0212_RS116860
   Rhea 14668; KEGG R01676; MetaNetX MNXR100464

9. Xanthine hydrolysis
   H2O + Xanthine ⇌ 5-Ureido-4-imidazole carboxylate + H+  (cytosol)
   Genes: SAG0212_RS113605

10. xanthine phosphoribosyltransferase, EC 2.4.2.22, 2.4.2.8
   5-Phospho-alpha-D-ribose 1-diphosphate + Xanthine → Diphosphate + Xanthosine 5-phosphate  (cytosol)
   Genes: (SAG0212_RS120400 or hpt [WP_000892188.1]) or (QOR44_RS05425 [WP_000770389.1] or SAG0212_RS116150)
   KEGG R02142; MetaNetX MNXR105243

11. Purine-Nucleoside Phosphorylase (Guanosine), EC 2.4.2.1, 2.4.2.15
   Guanosine + phosphate ⇌ Guanine + alpha-D-Ribose 1-phosphate  (cytosol)
   Genes: (SAG0212_RS120305 or SAG0212_RS120315) or (WP_000173387.1 or deoD [WP_000022113.1] or WP_001866071.1)
   Rhea 13236; KEGG R02147; MetaNetX MNXR103345

12. Purine nucleoside:orthophosphate ribosyltransferase
   Nebularine + phosphate ⇌ Purine + alpha-D-Ribose 1-phosphate  (cytosol)
   Genes: WP_001866071.1 or WP_000173387.1 or deoD [WP_000022113.1]

13. N-Formiminoglycine hydroxylase
   N-Formimidoylglycine ⇌ 4-Imidazolone + H2O + H+  (cytosol)
   Genes: SAG0212_RS113605

14. 5-Nucleotidase (IMP), EC 3.1.3.5, 3.1.3.99
   H2O + IMP → Inosine + phosphate  (cytosol)
   Genes: SAG0212_RS117565
   Rhea 27721; KEGG R01126; MetaNetX MNXR102030

Genes: SAG0212_RS116760, SAG0212_RS116755, QOR44_RS05240, SAG0212_RS115965, WP_000189639.1, SAG0212_RS116860, SAG0212_RS113605, SAG0212_RS117565, WP_001866071.1, WP_000173387.1, deoD, SAG0212_RS120315, SAG0212_RS120305, SAG0212_RS120400, hpt, QOR44_RS05425, SAG0212_RS116150

Subsystem: Purine catabolism